Tryptophan metabolism in Limosilactobacillus oris
Subsystem of Lactobacillus oris PB013-T2-3 (Tjmoutinho/Lactobacillus), a genome-scale metabolic model of Limosilactobacillus oris. It holds 3 reactions and 2 genes.
The model file names no subsystems; reactions are grouped by the subsystem or pathway that their identifiers have in BiGG, VMH, KEGG or MetaCyc, so a group may be only a fragment of its pathway.

- H2O + NADP + 5-(2'-Formylethyl)-4,6-dihydroxypicolinate ⇌ NADPH + 2 H+ + 5-(2'-Carboxyethyl)-4,6-dihydroxypicolinate in the cytosol. rxn03366 (EC 1.2.1.-), encoded by 908339_._3_._peg_._1765.
- H2O + NAD + 5-(2'-Formylethyl)-4,6-dihydroxypicolinate ⇌ NADH + 2 H+ + 5-(2'-Carboxyethyl)-4,6-dihydroxypicolinate in the cytosol. rxn03365 (EC 1.2.1.-), encoded by 908339_._3_._peg_._1765.
- H2O + Indole-3-acetamide → NH3 + Indoleacetate in the cytosol. Indole-3-acetamide amidohydrolase (EC 3.5.1.4), encoded by 908339_._3_._peg_._1.